One subsystem of AGORA 1.03 Clostridium hylemonae DSM 15053, a genome-scale metabolic model of Clostridium hylemonae DSM 15053: 5 reactions and 7 genes.

1. Fumarase, EC 4.2.1.2
   Fumarate + H2O ⇌ (S)-malate(2-)  (cytosol)
   Genes: 553973.6.peg.1943 or 553973.6.peg.1944

2. Isocitrate Dehydrogenase (NADP)
   Isocitrate + NADP+ → 2-Oxoglutarate + CO2 + NADPH  (cytosol)
   Genes: 553973.6.peg.1023

3. Oxaloacetate synthase, reversible
   Citrate + CoA + H+ ⇌ Acetyl-CoA + H2O + Oxaloacetate  (cytosol)
   Genes: 553973.6.peg.3125

4. phosphoenolpyruvate carboxykinase
   ATP + Oxaloacetate ⇌ ADP + CO2 + Phosphoenolpyruvate  (cytosol)
   Genes: 553973.6.peg.764

5. succinyl-CoA synthetase (ADP-forming), EC 6.2.1.5
   ATP + CoA + Succinate ⇌ ADP + phosphate + Succinyl-CoA  (cytosol)
   Genes: 553973.6.peg.904 and 553973.6.peg.905

Genes: 553973.6.peg.1943, 553973.6.peg.1944, 553973.6.peg.1023, 553973.6.peg.3125, 553973.6.peg.764, 553973.6.peg.904, 553973.6.peg.905

Subsystem: Citric acid cycle